One subsystem of Skeletal Muscle ['T1(81384)'] (ACabbia/tissueModels-distance), a genome-scale metabolic model of an organism or community that the file does not name: 11 reactions and 10 genes.
The model file names no subsystems; reactions are grouped by the subsystem or pathway that their identifiers have in BiGG, VMH, KEGG or MetaCyc, so a group may be only a fragment of its pathway.

- H2O + stearoyl-CoA(4-) <-> coenzyme A(4-) + H+ + stearate in the mitochondrion. RE0344 (EC 3.1.2.2), encoded by HGNC:18431 or HGNC:24157.
- icosanoyl-CoA + H2O <-> arachidate + coenzyme A(4-) + H+ in the mitochondrion. RE0577, encoded by HGNC:18431 or HGNC:24157.
- behenoyl-CoA(4-) + H2O <-> coenzyme A(4-) + behenate + H+ in the mitochondrion. RE0578, encoded by HGNC:18431 or HGNC:24157.
- H2O + tetracosanoyl-CoA(4-) <-> coenzyme A(4-) + H+ + lignocerate in the mitochondrion. RE0579, encoded by HGNC:18431 or HGNC:24157.
- behenoyl-CoA(4-) + H2O <-> coenzyme A(4-) + behenate + H+ in the cytoplasm. RE0578, encoded by HGNC:33128 or HGNC:33159 or HGNC:932.
- ATP(4-) + coenzyme A(4-) + myristate -> AMP(2-) + diphosphate(3-) + myristoyl-CoA(4-) in the cytoplasm. fatty-acid--CoA ligase (myristate, n-C14:0), encoded by HGNC:3570.
- ATP(4-) + coenzyme A(4-) + palmitate -> AMP(2-) + palmitoyl-CoA(4-) + diphosphate(3-) in the cytoplasm. fatty-acid--CoA ligase (palmitate, n-C16:0), encoded by HGNC:3571 or HGNC:3569 or HGNC:3570 or HGNC:3570 or HGNC:16496 or HGNC:16496.
- ATP(4-) + coenzyme A(4-) + stearate -> AMP(2-) + diphosphate(3-) + stearoyl-CoA(4-) in the cytoplasm. fatty-acid--CoA ligase (stearate, n-C18:0), encoded by HGNC:3571 or HGNC:3569 or HGNC:3570 or HGNC:3570 or HGNC:16496 or HGNC:16496.
- ATP(4-) + coenzyme A(4-) + oleate -> AMP(2-) + oleoyl-CoA(4-) + diphosphate(3-) in the cytoplasm. C181 fatty acid activation, encoded by HGNC:24174 or HGNC:3569 or HGNC:3570 or HGNC:3571.
- H2O + tetracosanoyl-CoA(4-) <-> coenzyme A(4-) + H+ + lignocerate in the cytoplasm. RE0579, encoded by HGNC:33128 or HGNC:33159 or HGNC:932.
- H2O + (15Z)-tetracosenoyl-CoA(4-) <-> coenzyme A(4-) + H+ + (15Z)-tetracosenoate in the cytoplasm. RE3237, no gene assigned.

Genes: HGNC:3570, HGNC:3571, HGNC:3569, HGNC:16496, HGNC:24174, HGNC:18431, HGNC:24157, HGNC:33128, HGNC:33159, HGNC:932

Subsystem: Fatty acid synthesis